Biotin metabolism in Sphingomonas sp. SKA58
Subsystem of Sphingomonas_sp._SKA58_SEED_model (yw595/SEED), a genome-scale metabolic model of Sphingomonas sp. SKA58. It holds 4 reactions and 6 genes.
The model file names no subsystems; reactions are grouped by the subsystem or pathway that their identifiers have in BiGG, VMH, KEGG or MetaCyc, so a group may be only a fragment of its pathway.

1. 6-Carboxyhexanoyl-CoA:L-alanine C-carboxyhexanoyltransferase, EC 2.3.1.47
   L-Alanine + H+ + Pimeloyl-CoA => CoA + CO2 + 8-Amino-7-oxononanoate  (cytosol)
   Genes: (peg.2515) or (peg.2026)

2. S-Adenosyl-L-methionine:8-amino-7-oxononanoate aminotransferase, EC 2.6.1.62
   S-Adenosyl-L-methionine + 8-Amino-7-oxononanoate <=> 7-8-Diaminononanoate + S-Adenosyl-4-methylthio-2-oxobutanoate  (cytosol)
   Genes: peg.2021

3. 7,8-Diaminononanoate:carbon-dioxide cyclo-ligase, EC 6.3.3.3
   ATP + CO2 + 7-8-Diaminononanoate => ADP + Phosphate + 3 H+ + Dethiobiotin  (cytosol)
   Genes: (peg.1424) or (peg.2025)

4. Biotin:CoA ligase (AMP-forming), EC 6.2.1.11
   PPi + Biotinyl-5-AMP => ATP + H+ + BIOT  (cytosol)
   Genes: peg.251

Genes: peg.1424, peg.2025, peg.2021, peg.2515, peg.2026, peg.251